Aminosugar metabolism in Campylobacter jejuni subsp jejuni LMG 9217
Subsystem of AGORA2 Campylobacter jejuni subsp jejuni LMG 9217, a genome-scale metabolic model of Campylobacter jejuni subsp jejuni LMG 9217, version 2.01. It holds 11 reactions and 14 genes.

1. N-Acetylneuraminate 9-Phosphate Pyruvate-Lyase (Pyruvate-Phosphorylating), EC 2.5.1.57
   N-acetyl-D-mannosamine 6-phosphate(2-) + H2O + Phosphoenolpyruvate → N-Acetylneuraminate 9-phosphate + phosphate  (cytosol)
   Genes: WP_002852836.1
   MetaNetX MNXR95288

2. UDPglucosamine 4-epimerase
   UDP-glucosamine ⇌ UDP-galactosamine  (cytosol)
   Genes: CJE140_RS00490 or WP_002874249.1 or CJE140_RS00855

3. Glutamine-Fructose-6-Phosphate Transaminase, EC 2.6.1.16
   D-Fructose 6-phosphate + L-glutamine → D-Glucosamine 6-phosphate + L-glutamate  (cytosol)
   Genes: 889249.3.519.peg
   MetaNetX MNXR100107

4. UDP-N-Acetylglucosamine Diphosphorylase, EC 2.7.7.23
   N-Acetyl-D-glucosamine 1-phosphate + H+ + UTP → Diphosphate + UDP-N-acetyl-alpha-D-glucosamine(2-)  (cytosol)
   Genes: 889249.3.1228_5_4.peg
   MetaNetX MNXR105033

5. UDP-N-acetylglucosamine 2-epimerase, EC 5.1.3.14
   UDP-N-acetyl-alpha-D-glucosamine(2-) ⇌ UDP-N-acetyl-D-mannosamine  (cytosol)
   Genes: CJE140_RS00585 or WP_002889154.1
   MetaNetX MNXR55976

6. UDP-N-acetyl-D-glucosamine 2-epimerase (Hydrolysis), EC 3.2.1.183, 5.1.3.14, 5.1.3.7
   H2O + UDP-N-acetyl-alpha-D-glucosamine(2-) ⇌ N-acetyl-D-mannosamine + H+ + UDP  (cytosol)
   Genes: WP_002889154.1 or CJE140_RS00585
   KEGG R00414; MetaNetX MNXR105025

7. N-acetylneuraminate synthase, EC 2.5.1.56, 4.1.3.19
   N-acetyl-D-mannosamine + H2O + Phosphoenolpyruvate → N-acetylneuraminate + phosphate  (cytosol)
   Genes: WP_002867655.1 or WP_002852836.1
   MetaNetX MNXR26433

8. CMP Sialic Acid Synthase, EC 2.7.7.43
   N-acetylneuraminate + CTP → CMP-N-acetyl-beta-neuraminate(2-) + Diphosphate  (cytosol)
   Genes: CJE140_RS07350
   MetaNetX MNXR68555

9. UDP-N-Acetylglucosamine 4-Epimerase, EC 5.1.3.7
   UDP-N-acetyl-alpha-D-glucosamine(2-) ⇌ UDP-N-acetyl-D-galactosamine(2-)  (cytosol)
   Genes: CJE140_RS00855 or WP_002874249.1 or CJE140_RS00490
   MetaNetX MNXR55978

10. UDP-N-acetylglucosamine acyltransferase, EC 2.3.1.129
   (R)-3-Hydroxytetradecanoyl-[acyl-carrier protein] + UDP-N-acetyl-alpha-D-glucosamine(2-) ⇌ acyl carrier protein + UDP-3-O-(3-hydroxytetradecanoyl)-N-acetylglucosamine  (cytosol)
   Genes: WP_002869712.1 or CJE140_RS06775
   MetaNetX MNXR38095

11. UDP-N-acetylglucosamine 1-carboxyvinyltransferase (EC 2.5.1.7)
   Phosphoenolpyruvate + UDP-N-acetyl-alpha-D-glucosamine(2-) ⇌ phosphate + UDP-N-acetyl-3-O-(1-carboxyvinyl)-D-glucosamine  (cytosol)
   Genes: CJE140_RS02500 or WP_002857102.1
   MetaNetX MNXR55980

Genes: WP_002852836.1, WP_002867655.1, CJE140_RS07350, CJE140_RS00490, WP_002874249.1, CJE140_RS00855, 889249.3.519.peg, CJE140_RS00585, WP_002889154.1, WP_002869712.1, CJE140_RS06775, CJE140_RS02500, WP_002857102.1, 889249.3.1228_5_4.peg